Pathway: Metabolic pathways - Tenericutes bacterium MZ-XQ (part 2 of 4)
KEGG pathway tbz01100
Organism: Tenericutes bacterium MZ-XQ (Prokaryotes > Bacteria > Mycoplasmatota > unclassified Tenericutes)
Projected from a reference pathway through KEGG orthologs, so not all of it need apply to this organism.

## C5 isoprenoid biosynthesis, non-mevalonate pathway (module M00096, partly present)
(6) 2-C-Methyl-D-erythritol 2,4-cyclodiphosphate <=> 1-Hydroxy-2-methyl-2-butenyl 4-diphosphate. 2-C-Methyl-D-erythritol 2,4-cyclodiphosphate + 2 Reduced ferredoxin <=> 1-Hydroxy-2-methyl-2-butenyl 4-diphosphate + H2O + 2 Oxidized ferredoxin (R08689, EC 1.17.7.1). Catalysed by (E)-4-hydroxy-3-methylbut-2-enyl-diphosphate synthase: BK011_06280. Alternatively: 1-Hydroxy-2-methyl-2-butenyl 4-diphosphate + H2O + Oxidized flavodoxin <=> 2-C-Methyl-D-erythritol 2,4-cyclodiphosphate + Reduced flavodoxin (R10859, EC 1.17.7.3). Catalysed by (E)-4-hydroxy-3-methylbut-2-enyl-diphosphate synthase: BK011_06280.
(7) 1-Hydroxy-2-methyl-2-butenyl 4-diphosphate <=> Isopentenyl diphosphate. 1-Hydroxy-2-methyl-2-butenyl 4-diphosphate + 2 Reduced ferredoxin + 2 H+ <=> Isopentenyl diphosphate + 2 Oxidized ferredoxin + H2O (R05884, EC 1.17.7.4). Catalysed by 4-hydroxy-3-methylbut-2-en-1-yl diphosphate reductase: BK011_03010.
(8) Isopentenyl diphosphate <=> Dimethylallyl diphosphate. Reaction R01123. No gene is listed for this step.

## Shikimate pathway, phosphoenolpyruvate + erythrose-4P => chorismate (module M00022, partly present)
(1) Phosphoenolpyruvate + D-Erythrose 4-phosphate <=> 2-Dehydro-3-deoxy-D-arabino-heptonate 7-phosphate. Phosphoenolpyruvate + D-Erythrose 4-phosphate + H2O <=> 2-Dehydro-3-deoxy-D-arabino-heptonate 7-phosphate + Orthophosphate (R01826, EC 2.5.1.54). Catalysed by 3-deoxy-7-phosphoheptulonate synthase: BK011_04950.
(2) 2-Dehydro-3-deoxy-D-arabino-heptonate 7-phosphate <=> 3-Dehydroquinate. 2-Dehydro-3-deoxy-D-arabino-heptonate 7-phosphate <=> 3-Dehydroquinate + Orthophosphate (R03083, EC 4.2.3.4). Catalysed by 3-dehydroquinate synthase: BK011_04940.
(3) 3-Dehydroquinate <=> 3-Dehydroshikimate. 3-Dehydroquinate <=> 3-Dehydroshikimate + H2O (R03084, EC 4.2.1.10). Catalysed by 3-dehydroquinate dehydratase II: BK011_04075.
(4) 3-Dehydroshikimate <=> Shikimate. Reaction R02413. No gene is listed for this step.
(5) Shikimate <=> Shikimate 3-phosphate. ATP + Shikimate <=> ADP + Shikimate 3-phosphate (R02412, EC 2.7.1.71). Catalysed by shikimate kinase: BK011_04080.
(6) Shikimate 3-phosphate <=> 5-O-(1-Carboxyvinyl)-3-phosphoshikimate. Phosphoenolpyruvate + Shikimate 3-phosphate <=> Orthophosphate + 5-O-(1-Carboxyvinyl)-3-phosphoshikimate (R03460, EC 2.5.1.19). Catalysed by 3-phosphoshikimate 1-carboxyvinyltransferase: BK011_04935.
(7) 5-O-(1-Carboxyvinyl)-3-phosphoshikimate <=> Chorismate. 5-O-(1-Carboxyvinyl)-3-phosphoshikimate <=> Chorismate + Orthophosphate (R01714, EC 4.2.3.5). Catalysed by chorismate synthase: BK011_04920.

## Pimeloyl-ACP biosynthesis, BioC-BioH pathway, malonyl-ACP => pimeloyl-ACP (module M00572, partly present)
(1) Malonyl-[acyl-carrier protein] <=> Malonyl-[acp] methyl ester. Reaction R09543. No gene is listed for this step.
(2) Malonyl-[acp] methyl ester <=> 3-Ketoglutaryl-[acp] methyl ester. Malonyl-[acp] methyl ester + Malonyl-[acyl-carrier protein] <=> 3-Ketoglutaryl-[acp] methyl ester + CO2 + Acyl-carrier protein (R10115, EC 2.3.1.179). Catalysed by 3-oxoacyl-[acyl-carrier-protein] synthase II: BK011_03420.
(3) 3-Ketoglutaryl-[acp] methyl ester <=> 3-Hydroxyglutaryl-[acp] methyl ester. 3-Ketoglutaryl-[acp] methyl ester + NADPH + H+ <=> 3-Hydroxyglutaryl-[acp] methyl ester + NADP+ (R10116, EC 1.1.1.100). Catalysed by 3-oxoacyl-[acyl-carrier protein] reductase: BK011_03425, BK011_05250.
(4) 3-Hydroxyglutaryl-[acp] methyl ester <=> Enoylglutaryl-[acp] methyl ester. 3-Hydroxyglutaryl-[acp] methyl ester <=> Enoylglutaryl-[acp] methyl ester + H2O (R10117, EC 4.2.1.59). Catalysed by 3-hydroxyacyl-[acyl-carrier-protein] dehydratase: BK011_03415.
(5) Enoylglutaryl-[acp] methyl ester <=> Glutaryl-[acp] methyl ester. Reaction R10118. No gene is listed for this step.
(6) Glutaryl-[acp] methyl ester <=> 3-Ketopimeloyl-[acp] methyl ester. Glutaryl-[acp] methyl ester + Malonyl-[acyl-carrier protein] <=> 3-Ketopimeloyl-[acp] methyl ester + CO2 + Acyl-carrier protein (R10119, EC 2.3.1.179). Catalysed by 3-oxoacyl-[acyl-carrier-protein] synthase II: BK011_03420.
(7) 3-Ketopimeloyl-[acp] methyl ester <=> 3-Hydroxypimeloyl-[acp] methyl ester. 3-Ketopimeloyl-[acp] methyl ester + NADPH + H+ <=> 3-Hydroxypimeloyl-[acp] methyl ester + NADP+ (R10120, EC 1.1.1.100). Catalysed by 3-oxoacyl-[acyl-carrier protein] reductase: BK011_03425, BK011_05250.
(8) 3-Hydroxypimeloyl-[acp] methyl ester <=> Enoylpimeloyl-[acp] methyl ester. 3-Hydroxypimeloyl-[acp] methyl ester <=> Enoylpimeloyl-[acp] methyl ester + H2O (R10121, EC 4.2.1.59). Catalysed by 3-hydroxyacyl-[acyl-carrier-protein] dehydratase: BK011_03415.
(9) Enoylpimeloyl-[acp] methyl ester <=> Pimeloyl-[acyl-carrier protein] methyl ester. Reaction R10122. No gene is listed for this step.
(10) Pimeloyl-[acyl-carrier protein] methyl ester <=> Pimeloyl-[acyl-carrier protein]. Reaction R09725. No gene is listed for this step.

## Guanine ribonucleotide biosynthesis, IMP => GDP,GTP (module M00050, partly present)
(1) IMP <=> Xanthosine 5'-phosphate. IMP + NAD+ + H2O <=> Xanthosine 5'-phosphate + NADH + H+ (R01130, EC 1.1.1.205). Catalysed by IMP dehydrogenase: BK011_02325.
(2) Xanthosine 5'-phosphate <=> GMP. ATP + Xanthosine 5'-phosphate + Ammonia <=> AMP + Diphosphate + GMP (R01230, EC 6.3.5.2). Catalysed by GMP synthase (glutamine-hydrolysing): BK011_02320. Alternatively: ATP + Xanthosine 5'-phosphate + L-Glutamine + H2O <=> AMP + Diphosphate + GMP + L-Glutamate (R01231, EC 6.3.5.2). Catalysed by GMP synthase (glutamine-hydrolysing): BK011_02320.
(3) GMP <=> GDP. ATP + GMP <=> ADP + GDP (R00332, EC 2.7.4.8). Catalysed by guanylate kinase: BK011_03530, BK011_03925.
(4) GDP <=> GTP. Reaction R00330. No gene is listed for this step.

## Pyrimidine deoxyribonucleotide biosynthesis, UDP => dTTP (module M00938, partly present)
(1) UDP <=> dUDP. dUDP + Thioredoxin disulfide + H2O <=> Thioredoxin + UDP (R02018, EC 1.17.4.1). Catalysed by ribonucleoside-diphosphate reductase alpha chain: BK011_10050.
(2) dUDP <=> dUTP. Reaction R02331. No gene is listed for this step.
(3) dUTP <=> dUMP. dUTP + H2O <=> dUMP + Diphosphate (R02100, EC 3.6.1.23). Catalysed by dUTP diphosphatase: BK011_08175.
(4) dUMP <=> dTMP. dUMP + 5,10-Methylenetetrahydrofolate <=> Dihydrofolate + dTMP (R02101, EC 2.1.1.45). Catalysed by thymidylate synthase: BK011_05670.
(5) dTMP <=> dTDP. ATP + dTMP <=> ADP + dTDP (R02094, EC 2.7.4.9). Catalysed by dTMP kinase: BK011_01300.
(6) dTDP <=> dTTP. Reaction R02093. No gene is listed for this step.

## UDP-ManNAc3NAcA biosynthesis, UDP-GlcNAc => UDP-ManNAc3NAcA (module M01035, partly present)
(1) UDP-N-acetyl-alpha-D-glucosamine <=> UDP-N-acetyl-2-amino-2-deoxy-D-glucuronate. UDP-N-acetyl-alpha-D-glucosamine + 2 NAD+ + H2O <=> UDP-N-acetyl-2-amino-2-deoxy-D-glucuronate + 2 NADH + 2 H+ (R00421, EC 1.1.1.136). Catalysed by UDP-N-acetyl-D-glucosamine dehydrogenase: BK011_02345.
(2) UDP-N-acetyl-2-amino-2-deoxy-D-glucuronate <=> UDP-2-acetamido-2-deoxy-alpha-D-ribo-hex-3-uluronate. UDP-N-acetyl-2-amino-2-deoxy-D-glucuronate + NAD+ <=> UDP-2-acetamido-2-deoxy-alpha-D-ribo-hex-3-uluronate + NADH + H+ (R10140, EC 1.1.1.335). Catalysed by UDP-N-acetyl-2-amino-2-deoxyglucuronate dehydrogenase: BK011_02340.
(3) UDP-2-acetamido-2-deoxy-alpha-D-ribo-hex-3-uluronate <=> UDP-2-acetamido-3-amino-2,3-dideoxy-alpha-D-glucuronate. UDP-2-acetamido-2-deoxy-alpha-D-ribo-hex-3-uluronate + L-Glutamate <=> UDP-2-acetamido-3-amino-2,3-dideoxy-alpha-D-glucuronate + 2-Oxoglutarate (R10141, EC 2.6.1.98). Catalysed by UDP-2-acetamido-2-deoxy-ribo-hexuluronate aminotransferase: BK011_02330.
(4) UDP-2-acetamido-3-amino-2,3-dideoxy-alpha-D-glucuronate <=> UDP-2,3-diacetamido-2,3-dideoxy-alpha-D-glucuronate. Reaction R10100. No gene is listed for this step.
(5) UDP-2,3-diacetamido-2,3-dideoxy-alpha-D-glucuronate <=> UDP-2,3-diacetamido-2,3-dideoxy-alpha-D-mannuronate (R09600, EC 5.1.3.23). Catalysed by UDP-GlcNAc3NAcA epimerase: BK011_02350.

## Adenine ribonucleotide biosynthesis, IMP => ADP,ATP (module M00049, partly present)
(1) IMP <=> N6-(1,2-Dicarboxyethyl)-AMP. GTP + IMP + L-Aspartate <=> GDP + Orthophosphate + N6-(1,2-Dicarboxyethyl)-AMP (R01135, EC 6.3.4.4). Catalysed by adenylosuccinate synthase: BK011_02990.
(2) N6-(1,2-Dicarboxyethyl)-AMP <=> AMP. N6-(1,2-Dicarboxyethyl)-AMP <=> Fumarate + AMP (R01083, EC 4.3.2.2). Catalysed by adenylosuccinate lyase: BK011_02985.
(3) AMP <=> ADP. ATP + AMP <=> 2 ADP (R00127, EC 2.7.4.3). Catalysed by adenylate kinase: BK011_01190.
(4) ADP <=> ATP. Reaction R00331. No gene is listed for this step.

## Pyrimidine ribonucleotide biosynthesis, UMP => UDP/UTP,CDP/CTP (module M00052, partly present)
(1) UMP <=> UDP. ATP + UMP <=> ADP + UDP (R00158, EC 2.7.4.22). Catalysed by uridylate kinase: BK011_08160.
(2) UDP <=> UTP. Reaction R00156. No gene is listed for this step.
(3) UTP <=> CTP. ATP + UTP + Ammonia <=> ADP + Orthophosphate + CTP (R00571, EC 6.3.4.2). Catalysed by CTP synthase: BK011_10370. Alternatively: ATP + UTP + L-Glutamine + H2O <=> ADP + Orthophosphate + CTP + L-Glutamate (R00573, EC 6.3.4.2). Catalysed by CTP synthase: BK011_10370.
(4) CTP <=> CDP. Reaction R00570. No gene is listed for this step.

## Coenzyme A biosynthesis, pantothenate => CoA (module M00120, partly present)
(1) Pantothenate <=> D-4'-Phosphopantothenate. ATP + Pantothenate <=> ADP + D-4'-Phosphopantothenate (R03018, EC 2.7.1.33). Catalysed by type III pantothenate kinase: BK011_05110.
(2) D-4'-Phosphopantothenate <=> (R)-4'-Phosphopantothenoyl-L-cysteine. Reaction R04230 or R04231. No gene is listed for this step.
(3) (R)-4'-Phosphopantothenoyl-L-cysteine <=> Pantetheine 4'-phosphate. Reaction R03269. No gene is listed for this step.
(4) Pantetheine 4'-phosphate <=> Dephospho-CoA. ATP + Pantetheine 4'-phosphate <=> Diphosphate + Dephospho-CoA (R03035, EC 2.7.7.3). Catalysed by pantetheine-phosphate adenylyltransferase: BK011_03895.
(5) Dephospho-CoA <=> CoA. ATP + Dephospho-CoA <=> ADP + CoA (R00130, EC 2.7.1.24). Catalysed by dephospho-CoA kinase: BK011_04410.

## Cysteine biosynthesis, methionine => cysteine (module M00609, partly present)
(1) L-Methionine <=> S-Adenosyl-L-methionine. Orthophosphate + Diphosphate + S-Adenosyl-L-methionine <=> ATP + L-Methionine + H2O (R00177, EC 2.5.1.6). Catalysed by S-adenosylmethionine synthetase: BK011_03800.
(2) S-Adenosyl-L-methionine <=> S-Adenosyl-L-homocysteine (R10404, EC 2.1.1.-). Catalysed by putative AdoMet-dependent methyltransferase: BK011_03680.
(3) S-Adenosyl-L-homocysteine <=> S-Ribosyl-L-homocysteine. S-Adenosyl-L-homocysteine + H2O <=> S-Ribosyl-L-homocysteine + Adenine (R00194, EC 3.2.2.9). Catalysed by adenosylhomocysteine nucleosidase: BK011_08085.
(4) S-Ribosyl-L-homocysteine <=> L-Homocysteine. Reaction R01291. No gene is listed for this step.
(5) L-Homocysteine <=> L-Cystathionine. Reaction R10305. No gene is listed for this step.
(6) L-Cystathionine <=> L-Cysteine. Reaction R01001. No gene is listed for this step.

## dTDP-L-Rha biosynthesis, Glc-1P => dTDP-L-Rha (module M00793, partly present)
(1) D-Glucose 1-phosphate <=> dTDP-glucose. dTTP + D-Glucose 1-phosphate <=> Diphosphate + dTDP-glucose (R02328, EC 2.7.7.24). Catalysed by glucose-1-phosphate thymidylyltransferase: BK011_02390.
(2) dTDP-glucose <=> dTDP-4-oxo-6-deoxy-D-glucose. dTDP-glucose <=> dTDP-4-oxo-6-deoxy-D-glucose + H2O (R06513, EC 4.2.1.46). Catalysed by dTDP-glucose 4,6-dehydratase: BK011_02385.
(3) dTDP-4-oxo-6-deoxy-D-glucose <=> dTDP-4-dehydro-beta-L-rhamnose (R06514, EC 5.1.3.13). Catalysed by dTDP-4-dehydrorhamnose 3,5-epimerase: BK011_02360.
(4) dTDP-4-dehydro-beta-L-rhamnose <=> dTDP-L-rhamnose. Reaction R02777. No gene is listed for this step.

## Sulfoquinovose degradation, beta-sulfoquinovose => isethionate (module M01052, partly present)
(1) 6-Sulfo-beta-D-quinovose <=> 6-Deoxy-6-sulfo-D-fructose (R10765, EC 5.3.1.31). Catalysed by sulfoquinovose isomerase: BK011_09270.
(2) 6-Deoxy-6-sulfo-D-fructose <=> 4-Deoxy-4-sulfo-D-erythrose + D-Xylulose 5-phosphate. 6-Deoxy-6-sulfo-D-fructose + D-Glyceraldehyde 3-phosphate <=> D-Xylulose 5-phosphate + 4-Deoxy-4-sulfo-D-erythrose (R13000, EC 2.2.1.15). Catalysed by 6-deoxy-6-sulfo-D-fructose transketolase subunit SqwG: BK011_09265; 6-deoxy-6-sulfo-D-fructose transketolase subunit SqwH: BK011_09260.
(3) 4-Deoxy-4-sulfo-D-erythrose <=> 4-Deoxy-4-sulfo-D-erythrulose (R13008, EC 5.3.1.37). Catalysed by 4-deoxy-4-sulfo-D-erythrose isomerase: BK011_09255.
(4) 4-Deoxy-4-sulfo-D-erythrulose <=> Sulfoacetaldehyde + D-Xylulose 5-phosphate. 4-Deoxy-4-sulfo-D-erythrulose + D-Glyceraldehyde 3-phosphate <=> D-Xylulose 5-phosphate + Sulfoacetaldehyde (R13001, EC 2.2.1.15). Catalysed by 6-deoxy-6-sulfo-D-fructose transketolase subunit SqwG: BK011_09265; 6-deoxy-6-sulfo-D-fructose transketolase subunit SqwH: BK011_09260.
(5) Sulfoacetaldehyde <=> 2-Hydroxyethanesulfonate. Reaction R13009. No gene is listed for this step.

## Serine biosynthesis, glycerate-3P => serine (module M00020, partly present)
(1) 3-Phospho-D-glycerate <=> 3-Phosphonooxypyruvate. 3-Phospho-D-glycerate + NAD+ <=> 3-Phosphonooxypyruvate + NADH + H+ (R01513, EC 1.1.1.95). Catalysed by D-3-phosphoglycerate dehydrogenase / 2-oxoglutarate reductase: BK011_08680.
(2) 3-Phosphonooxypyruvate <=> O-Phospho-L-serine. O-Phospho-L-serine + 2-Oxoglutarate <=> 3-Phosphonooxypyruvate + L-Glutamate (R04173, EC 2.6.1.52). Catalysed by phosphoserine aminotransferase: BK011_08675.
(3) O-Phospho-L-serine <=> L-Serine. Reaction R00582. No gene is listed for this step.

## Polyamine biosynthesis, arginine => agmatine => putrescine => spermidine (module M00133, partly present)
(1) L-Arginine <=> Agmatine. L-Arginine <=> Agmatine + CO2 (R00566, EC 4.1.1.19). Catalysed by arginine decarboxylase: BK011_09875.
(2) Agmatine <=> Putrescine. Agmatine + H2O <=> Putrescine + Urea (R01157, EC 3.5.3.11). Catalysed by agmatinase: BK011_09870.
(3) New starting compound: S-Adenosyl-L-methionine <=> S-Adenosylmethioninamine. Reaction R00178. No gene is listed for this step.
(4) S-Adenosylmethioninamine + Putrescine <=> Spermidine. Reaction R01920. No gene is listed for this step.

## Ceramide biosynthesis (module M00094, partly present)
(1) Palmitoyl-CoA + L-Serine <=> 3-Dehydrosphinganine. Palmitoyl-CoA + L-Serine <=> 3-Dehydrosphinganine + CoA + CO2 (R01281, EC 2.3.1.50). Catalysed by serine palmitoyltransferase: BK011_01520.
(2) 3-Dehydrosphinganine <=> Sphinganine. Sphinganine + NADP+ <=> 3-Dehydrosphinganine + NADPH + H+ (R02978, EC 1.1.1.102). Catalysed by 3-dehydrosphinganine reductase: BK011_01525.
(3) Sphinganine <=> Dihydroceramide. Reaction R06517. No gene is listed for this step.
(4) Dihydroceramide <=> N-Acylsphingosine. Reaction R06519. No gene is listed for this step.

## Guanine ribonucleotide degradation, GMP => Urate (module M00959, partly present)
(1) GMP <=> Guanosine. GMP + H2O <=> Guanosine + Orthophosphate (R01227, EC 3.1.3.5). Catalysed by 5'/3'-nucleotidase: BK011_05740.
(2) Guanosine <=> Guanine. Guanosine + Orthophosphate <=> Guanine + alpha-D-Ribose 1-phosphate (R02147, EC 2.4.2.1). Catalysed by purine-nucleoside phosphorylase: BK011_08760; purine-nucleoside phosphorylase: BK011_05720, BK011_08020.
(3) Guanine <=> Xanthine. Reaction R01676. No gene is listed for this step.
(4) Xanthine <=> Urate. Reaction R02103 or R02107. No gene is listed for this step.

## Further reactions
3-Oxohexanoyl-CoA <=> Butanoyl-CoA + Acetyl-CoA. Acetyl-CoA + Butanoyl-CoA <=> CoA + 3-Oxohexanoyl-CoA (R01177, EC 2.3.1.9). Catalysed by acetyl-CoA C-acetyltransferase: BK011_05245, BK011_09795.
Acetoacetyl-CoA <=> Acetyl-CoA. 2 Acetyl-CoA <=> CoA + Acetoacetyl-CoA (R00238, EC 2.3.1.9). Catalysed by acetyl-CoA C-acetyltransferase: BK011_05245, BK011_09795.
Fumarate <=> (S)-Malate. (S)-Malate <=> Fumarate + H2O (R01082, EC 4.2.1.2). Catalysed by fumarate hydratase subunit alpha: BK011_00700; fumarate hydratase subunit beta: BK011_00705.
Catechol <=> 2-Hydroxymuconate semialdehyde. Catechol + Oxygen <=> 2-Hydroxymuconate semialdehyde (R00816, EC 1.13.11.2). Catalysed by catechol 2,3-dioxygenase: BK011_01465.
Acetaldehyde <=> Acetyl-CoA. Acetaldehyde + CoA + NAD+ <=> Acetyl-CoA + NADH + H+ (R00228, EC 1.2.1.10). Catalysed by acetaldehyde dehydrogenase / alcohol dehydrogenase: BK011_05395.
4-Methylcatechol <=> 2-Hydroxy-5-methyl-cis,cis-muconic semialdehyde. 4-Methylcatechol + Oxygen <=> 2-Hydroxy-5-methyl-cis,cis-muconic semialdehyde (R05295, EC 1.13.11.2). Catalysed by catechol 2,3-dioxygenase: BK011_01465.
Pyruvate <=> Phosphoenolpyruvate. ATP + Pyruvate + Orthophosphate <=> AMP + Phosphoenolpyruvate + Diphosphate (R00206, EC 2.7.9.1). Catalysed by pyruvate, orthophosphate dikinase: BK011_04800.
Succinyl-CoA <=> 2-Oxoglutarate. 2 Reduced ferredoxin + Succinyl-CoA + CO2 + 2 H+ <=> 2 Oxidized ferredoxin + 2-Oxoglutarate + CoA (R01197, EC 1.2.7.11, 1.2.7.3). Catalysed by 2-oxoglutarate/2-oxoacid ferredoxin oxidoreductase subunit alpha: BK011_07570; 2-oxoglutarate/2-oxoacid ferredoxin oxidoreductase subunit beta: BK011_07565; 2-oxoglutarate ferredoxin oxidoreductase subunit delta: BK011_07575; 2-oxoglutarate ferredoxin oxidoreductase subunit gamma: BK011_07560.
(R)-3-Hydroxybutanoyl-CoA <=> Crotonoyl-CoA. (R)-3-Hydroxybutanoyl-CoA <=> Crotonoyl-CoA + H2O (R03027, EC 4.2.1.55). Catalysed by 3-hydroxybutyryl-CoA dehydratase: BK011_00625, BK011_05225.
2-Oxoglutarate <=> L-Glutamate. L-Glutamate + NADP+ + H2O <=> 2-Oxoglutarate + Ammonia + NADPH + H+ (R00248, EC 1.4.1.13). Catalysed by glutamate synthase (NADPH) small chain: BK011_03315.
L-Glutamate <=> L-threo-3-Methylaspartate. L-threo-3-Methylaspartate <=> L-Glutamate (R00262, EC 5.4.99.1). Catalysed by methylaspartate mutase sigma subunit: BK011_00750; methylaspartate mutase epsilon subunit: BK011_00740.
L-threo-3-Methylaspartate <=> Mesaconate. L-threo-3-Methylaspartate <=> Mesaconate + Ammonia (R03696, EC 4.3.1.2). Catalysed by methylaspartate ammonia-lyase: BK011_00735.
D-Erythrose 4-phosphate + Glycerone phosphate <=> Sedoheptulose 1,7-bisphosphate. Sedoheptulose 1,7-bisphosphate <=> Glycerone phosphate + D-Erythrose 4-phosphate (R01829, EC 4.1.2.13). Catalysed by fructose-bisphosphate aldolase, class II: BK011_10365.
Dihydropteroate <=> Dihydrofolate. ATP + Dihydropteroate + L-Glutamate <=> ADP + Orthophosphate + Dihydrofolate (R02237, EC 6.3.2.12, 6.3.2.17). Catalysed by dihydrofolate synthase / folylpolyglutamate synthase: BK011_01935.
Dihydrofolate <=> Tetrahydrofolate. Tetrahydrofolate + NAD+ <=> Dihydrofolate + NADH + H+ (R00936, EC 1.5.1.3). Catalysed by dihydrofolate reductase: BK011_05665.
Dihydrofolate <=> Tetrahydrofolate. Tetrahydrofolate + NADP+ <=> Dihydrofolate + NADPH + H+ (R00939, EC 1.5.1.3). Catalysed by dihydrofolate reductase: BK011_05665.
5'-Methylthioadenosine <=> 5-Methylthio-D-ribose. 5'-Methylthioadenosine + H2O <=> Adenine + 5-Methylthio-D-ribose (R01401, EC 3.2.2.9). Catalysed by adenosylhomocysteine nucleosidase: BK011_08085.
1-(5'-Phosphoribosyl)-5-amino-4-(N-succinocarboxamide)-imidazole <=> 1-(5'-Phosphoribosyl)-5-amino-4-imidazolecarboxamide. 1-(5'-Phosphoribosyl)-5-amino-4-(N-succinocarboxamide)-imidazole <=> Fumarate + 1-(5'-Phosphoribosyl)-5-amino-4-imidazolecarboxamide (R04559, EC 4.3.2.2). Catalysed by adenylosuccinate lyase: BK011_02985.
3-Methyl-2-oxobutanoic acid <=> L-Valine. L-Valine + 2-Oxoglutarate <=> 3-Methyl-2-oxobutanoic acid + L-Glutamate (R01214, EC 2.6.1.42). Catalysed by branched-chain amino acid aminotransferase: BK011_02020.
(S)-3-Methyl-2-oxopentanoic acid <=> L-Isoleucine. L-Isoleucine + 2-Oxoglutarate <=> (S)-3-Methyl-2-oxopentanoic acid + L-Glutamate (R02199, EC 2.6.1.42). Catalysed by branched-chain amino acid aminotransferase: BK011_02020.
D-Glycerate <=> 2-Phospho-D-glycerate. D-Glycerate + ATP <=> 2-Phospho-D-glycerate + ADP (R08572, EC 2.7.1.165). Catalysed by glycerate 2-kinase: BK011_02525, BK011_02850.
L-Glutamate <=> L-Glutamyl-tRNA(Glu). tRNA(Glu) + L-Glutamate + ATP <=> L-Glutamyl-tRNA(Glu) + Diphosphate + AMP (R05578, EC 6.1.1.24). Catalysed by nondiscriminating glutamyl-tRNA synthetase: BK011_01405.
Coproporphyrinogen III <=> Protoporphyrinogen IX. Coproporphyrinogen III + 2 S-Adenosyl-L-methionine <=> Protoporphyrinogen IX + 2 CO2 + 2 L-Methionine + 2 5'-Deoxyadenosine (R06895, EC 1.3.98.3). Catalysed by oxygen-independent coproporphyrinogen III oxidase: BK011_05320.
Protoporphyrinogen IX <=> Protoporphyrin. Protoporphyrinogen IX + 3 Quinone <=> Protoporphyrin + 3 Hydroquinone (R09489, EC 1.3.5.3). Catalysed by menaquinone-dependent protoporphyrinogen oxidase: BK011_02825.
2-Phosphoglycolate <=> Glycolate. 2-Phosphoglycolate + H2O <=> Glycolate + Orthophosphate (R01334, EC 3.1.3.18). Catalysed by phosphoglycolate phosphatase: BK011_05810, BK011_07100.
Uridine <=> alpha-D-Ribose 1-phosphate. Uridine + Orthophosphate <=> Uracil + alpha-D-Ribose 1-phosphate (R01876, EC 2.4.2.2). Catalysed by pyrimidine-nucleoside phosphorylase: deoA (BK011_05650).
5-Amino-6-(5'-phospho-D-ribitylamino)uracil <=> 5-Amino-6-(1-D-ribitylamino)uracil. 5-Amino-6-(5'-phospho-D-ribitylamino)uracil + H2O <=> 5-Amino-6-(1-D-ribitylamino)uracil + Orthophosphate (R07280, EC 3.1.3.104). Catalysed by 5-amino-6-(5-phospho-D-ribitylamino)uracil phosphatase: BK011_04530.
Riboflavin <=> FMN. ATP + Riboflavin <=> ADP + FMN (R00549, EC 2.7.1.26). Catalysed by riboflavin kinase / FMN adenylyltransferase: BK011_05440.
FMN <=> FAD. ATP + FMN <=> Diphosphate + FAD (R00161, EC 2.7.7.2). Catalysed by riboflavin kinase / FMN adenylyltransferase: BK011_05440.
L-Aspartate <=> 4-Phospho-L-aspartate. ATP + L-Aspartate <=> ADP + 4-Phospho-L-aspartate (R00480, EC 2.7.2.4). Catalysed by aspartate kinase: BK011_09045.
4-Phospho-L-aspartate <=> L-Aspartate 4-semialdehyde. L-Aspartate 4-semialdehyde + Orthophosphate + NADP+ <=> 4-Phospho-L-aspartate + NADPH + H+ (R02291, EC 1.2.1.11). Catalysed by aspartate-semialdehyde dehydrogenase: BK011_09050.
N-Succinyl-LL-2,6-diaminoheptanedioate <=> LL-2,6-Diaminoheptanedioate. N-Succinyl-LL-2,6-diaminoheptanedioate + H2O <=> Succinate + LL-2,6-Diaminoheptanedioate (R02734, EC 3.5.1.18). Catalysed by succinyl-diaminopimelate desuccinylase: BK011_05675.
Cob(II)yrinate a,c diamide <=> Adenosyl cobyrinate a,c diamide. 2 ATP + 2 Cob(II)yrinate a,c diamide + [Reduced NADPH---hemoprotein reductase] <=> 2 Triphosphate + 2 Adenosyl cobyrinate a,c diamide + [Oxidized NADPH---hemoprotein reductase] (R12184, EC 2.5.1.17). Catalysed by cob(I)alamin adenosyltransferase: BK011_05605.
L-Formylkynurenine <=> L-Kynurenine. L-Formylkynurenine + H2O <=> Formate + L-Kynurenine (R01959, EC 3.5.1.9). Catalysed by arylformamidase: BK011_03480.
Nicotinate D-ribonucleotide <=> Deamino-NAD+. ATP + Nicotinate D-ribonucleotide <=> Diphosphate + Deamino-NAD+ (R03005, EC 2.7.7.18). Catalysed by nicotinate-nucleotide adenylyltransferase: BK011_06200.
Deamino-NAD+ <=> NAD+. ATP + Deamino-NAD+ + L-Glutamine + H2O <=> AMP + Diphosphate + NAD+ + L-Glutamate (R00257, EC 6.3.5.1). Catalysed by NAD+ synthase (glutamine-hydrolysing): BK011_06195.
ADP <=> dADP. dADP + Thioredoxin disulfide + H2O <=> Thioredoxin + ADP (R02017, EC 1.17.4.1). Catalysed by ribonucleoside-diphosphate reductase alpha chain: BK011_10050.
GDP <=> dGDP. dGDP + Thioredoxin disulfide + H2O <=> GDP + Thioredoxin (R02019, EC 1.17.4.1). Catalysed by ribonucleoside-diphosphate reductase alpha chain: BK011_10050.
CDP <=> dCDP. dCDP + Thioredoxin disulfide + H2O <=> Thioredoxin + CDP (R02024, EC 1.17.4.1). Catalysed by ribonucleoside-diphosphate reductase alpha chain: BK011_10050.
L-Leucine <=> 4-Methyl-2-oxopentanoate. L-Leucine + 2-Oxoglutarate <=> 4-Methyl-2-oxopentanoate + L-Glutamate (R01090, EC 2.6.1.42). Catalysed by branched-chain amino acid aminotransferase: BK011_02020.
D-Fructose 6-phosphate <=> D-Mannose 6-phosphate. D-Mannose 6-phosphate <=> D-Fructose 6-phosphate (R00772, EC 5.3.1.8). Catalysed by mannose-6-phosphate isomerase: BK011_02530.
CO2 <=> Formylmethanofuran. Formylmethanofuran + 2 Oxidized ferredoxin + H2O <=> Methanofuran + 2 Reduced ferredoxin + CO2 + 2 H+ (R03015, EC 1.2.7.12). Catalysed by formylmethanofuran dehydrogenase subunit E: BK011_02160.
Anthraniloyl-CoA <=> 2-Methylquinolin-4-ol. Anthraniloyl-CoA + 2 Malonyl-CoA <=> 2-Methylquinolin-4-ol + 3 CO2 + 3 CoA (R12049, EC 2.3.1.-). Catalysed by acyl carrier protein: BK011_07360.
Indoleglycerol phosphate <=> Indole. Indoleglycerol phosphate <=> Indole + D-Glyceraldehyde 3-phosphate (R02340, EC 4.2.1.20). Catalysed by tryptophan synthase beta chain: BK011_07675.
2-Oxo-3-hydroxy-4-phosphobutanoate <=> O-Phospho-4-hydroxy-L-threonine. O-Phospho-4-hydroxy-L-threonine + 2-Oxoglutarate <=> 2-Oxo-3-hydroxy-4-phosphobutanoate + L-Glutamate (R05085, EC 2.6.1.52). Catalysed by phosphoserine aminotransferase: BK011_08675.
IMP <=> Inosine. IMP + H2O <=> Inosine + Orthophosphate (R01126, EC 3.1.3.5). Catalysed by 5'/3'-nucleotidase: BK011_05740.
AMP <=> Adenosine. AMP + H2O <=> Adenosine + Orthophosphate (R00183, EC 3.1.3.5). Catalysed by 5'/3'-nucleotidase: BK011_05740.
Inosine <=> Hypoxanthine. Inosine + Orthophosphate <=> Hypoxanthine + alpha-D-Ribose 1-phosphate (R01863, EC 2.4.2.1). Catalysed by purine-nucleoside phosphorylase: BK011_08760; purine-nucleoside phosphorylase: BK011_05720, BK011_08020.
Thiamin monophosphate <=> Thiamine. Thiamin monophosphate + H2O <=> Thiamine + Orthophosphate (R02135, EC 3.1.3.100). Catalysed by ribosome biogenesis GTPase / thiamine phosphate phosphatase: BK011_06990, BK011_07290.
Thiamine <=> Thiamin diphosphate. ATP + Thiamine <=> AMP + Thiamin diphosphate (R00619, EC 2.7.6.2). Catalysed by thiamine pyrophosphokinase: BK011_07280.
2-trans,6-trans-Farnesal <=> Farnesoic acid. 2-trans,6-trans-Farnesal + NAD+ + H2O <=> Farnesoic acid + NADH + H+ (R08146, EC 1.2.1.3). Catalysed by aldehyde dehydrogenase (NAD+): BK011_10045.
(Gal)1 (GlcNAc)2 (S)1 <=> (Gal)1 (GlcNAc)1 (S)1. G13074 + H2O <=> G01391 + N-Acetyl-D-glucosamine (R07809, EC 3.2.1.52). Catalysed by hexosaminidase: BK011_02055.
(Gal)1 (GlcNAc)2 (S)2 <=> (Gal)1 (GlcNAc)1 (S)1. G13073 + H2O <=> G01391 + N-Acetyl-D-glucosamine 6-sulfate (R07810, EC 3.2.1.52). Catalysed by hexosaminidase: BK011_02055.
Ammonia <=> L-Glutamine. ATP + L-Glutamate + Ammonia <=> ADP + Orthophosphate + L-Glutamine (R00253, EC 6.3.1.2). Catalysed by glutamine synthetase: BK011_02050.
Carbamoyl phosphate <=> L-Citrulline. Carbamoyl phosphate + L-Ornithine <=> Orthophosphate + L-Citrulline (R01398, EC 2.1.3.3). Catalysed by ornithine carbamoyltransferase: BK011_05560.
Indoleglycerol phosphate <=> L-Tryptophan. L-Serine + Indoleglycerol phosphate <=> L-Tryptophan + D-Glyceraldehyde 3-phosphate + H2O (R02722, EC 4.2.1.20). Catalysed by tryptophan synthase beta chain: BK011_07675.
L-Tyrosine <=> 3-(4-Hydroxyphenyl)pyruvate. L-Tyrosine + 2-Oxoglutarate <=> 3-(4-Hydroxyphenyl)pyruvate + L-Glutamate (R00734, EC 2.6.1.9). Catalysed by histidinol-phosphate aminotransferase: BK011_09605.
Ascorbate <=> L-Ascorbate 6-phosphate. Protein N(pi)-phospho-L-histidine + Ascorbate <=> Protein histidine + L-Ascorbate 6-phosphate (R07671, EC 2.7.1.194). Catalysed by ascorbate PTS system EIIB component: BK011_00460; ascorbate PTS system EIIC component: BK011_00465.
L-Serine <=> Pyruvate. L-Serine <=> Pyruvate + Ammonia (R00220, EC 4.3.1.17). Catalysed by L-serine dehydratase: BK011_04690.
3-Aminopropanal <=> beta-Alanine. 3-Aminopropanal + NAD+ + H2O <=> beta-Alanine + NADH + H+ (R00904, EC 1.2.1.3). Catalysed by aldehyde dehydrogenase (NAD+): BK011_10045.
1D-myo-Inositol 3-phosphate <=> myo-Inositol. 1D-myo-Inositol 3-phosphate + H2O <=> myo-Inositol + Orthophosphate (R01187, EC 3.1.3.25). Catalysed by myo-inositol-1(or 4)-monophosphatase: BK011_02125.
N4-Acetylaminobutanal <=> 4-Acetamidobutanoate. N4-Acetylaminobutanal + NAD+ + H2O <=> 4-Acetamidobutanoate + NADH + H+ (R05050, EC 1.2.1.3). Catalysed by aldehyde dehydrogenase (NAD+): BK011_10045.
1-Acyl-sn-glycerol 3-phosphate <=> Phosphatidate. Phosphatidate + CoA <=> 1-Acyl-sn-glycerol 3-phosphate + Acyl-CoA (R02241, EC 2.3.1.51). Catalysed by 1-acyl-sn-glycerol-3-phosphate acyltransferase: BK011_05660.
2,5-Dioxopentanoate <=> 2-Oxoglutarate. 2,5-Dioxopentanoate + NADP+ + H2O <=> 2-Oxoglutarate + NADPH + H+ (R00264, EC 1.2.1.3). Catalysed by aldehyde dehydrogenase (NAD+): BK011_10045.
1,6-Anhydro-N-acetyl-beta-muramate <=> N-Acetylmuramic acid 6-phosphate. ATP + 1,6-Anhydro-N-acetyl-beta-muramate + H2O <=> ADP + N-Acetylmuramic acid 6-phosphate (R12755, EC 2.7.1.170). Catalysed by anhydro-N-acetylmuramic acid kinase: BK011_10295.
Prephenate <=> Phenylpyruvate. Prephenate <=> Phenylpyruvate + H2O + CO2 (R01373, EC 4.2.1.51). Catalysed by prephenate dehydratase: BK011_09780.
Phenylpyruvate <=> L-Phenylalanine. L-Phenylalanine + 2-Oxoglutarate <=> Phenylpyruvate + L-Glutamate (R00694, EC 2.6.1.9). Catalysed by histidinol-phosphate aminotransferase: BK011_09605.
Prephenate <=> 3-(4-Hydroxyphenyl)pyruvate. Prephenate + NAD+ <=> 3-(4-Hydroxyphenyl)pyruvate + CO2 + NADH + H+ (R01728, EC 1.3.1.12). Catalysed by prephenate dehydrogenase: BK011_04945.
alpha-D-Glucose 6-phosphate <=> D-Glucose 1-phosphate. D-Glucose 1-phosphate <=> alpha-D-Glucose 6-phosphate (R00959, EC 5.4.2.2). Catalysed by phosphoglucomutase: BK011_05115.
Phosphatidate <=> CDP-diacylglycerol. CTP + Phosphatidate <=> Diphosphate + CDP-diacylglycerol (R01799, EC 2.7.7.41). Catalysed by phosphatidate cytidylyltransferase: BK011_08145.
L-Ornithine <=> D-Ornithine (R00672, EC 5.1.1.12). Catalysed by ornithine racemase: BK011_05570.
